2015_07_31_model (marichards/methanococcus): Exchange
Organism: an organism or community that the file does not name
55 reactions.

1. GramNegativeBiomass auto biomass
   0.246697 L-Arginine [cytosol] + 0.00309647 CoA [cytosol] + 0.127801 L-Methionine [cytosol] + 35.5403 H2O [cytosol] + 0.427934 L-Alanine [cytosol] + 0.211073 L-Threonine [cytosol] + 0.00309647 NADP [cytosol] + 0.00309647 Mg [cytosol] + 0.00309647 NAD [cytosol] + 0.00309647 Riboflavin [cytosol] + 40.1102 ATP [cytosol] + 0.200831 L-Aspartate [cytosol] + 0.50987 Glycine [cytosol] + 0.285438 L-Lysine [cytosol] + 0.179456 L-Serine [cytosol] + 0.00309647 Siroheme [cytosol] + 0.00309647 Fe2 [cytosol] + 0.0841036 CTP [cytosol] + 0.135407 GTP [cytosol] + 0.00309647 Putrescine [cytosol] + 0.00309647 Spermidine [cytosol] + 0.219088 L-Glutamate [cytosol] + 0.219088 L-Glutamine [cytosol] + 0.0214393 dATP [cytosol] + 0.0761465 L-Cysteine [cytosol] + 0.0214393 TTP [cytosol] + 0.375389 L-Leucine [cytosol] + 0.00309647 K [cytosol] + 0.00309647 S-Adenosyl-L-methionine [cytosol] + Protein_biosynthesis [cytosol] + 0.0908319 UTP [cytosol] + 0.120677 L-Tyrosine [cytosol] + DNA_replication [cytosol] + 0.00309647 Co2 [cytosol] + 0.200831 L-Asparagine [cytosol] + 0.0030965 H4MPT [cytosol] + 0.0030965 CoM [cytosol] + 0.00309647 FAD [cytosol] + 0.0472019 L-Tryptophan [cytosol] + 0.0106076 dCTP [cytosol] + 0.00309647 Pyridoxal_phosphate [cytosol] + 0.184355 L-Proline [cytosol] + 0.00309647 TPP [cytosol] + 0.0030965 HTP [cytosol] + 0.0030965 Methanofuran [cytosol] + RNA_transcription [cytosol] + 0.0030965 Coenzyme_F420 [cytosol] + 0.241799 L-Isoleucine [cytosol] + 0.154519 L-Phenylalanine [cytosol] + 0.0106076 dGTP [cytosol] + 0.0792636 L-Histidine [cytosol] + 0.00309647 Cl- [cytosol] + 0.352233 L-Valine [cytosol] + 0.00309647 fe3 [cytosol] + 0.00309647 GSH [cytosol] + 0.00309647 Ca2 [cytosol] + 0.00309647 Calomide [cytosol] + 0.00309647 ACP [cytosol] + 0.0030965 Factor_430 [cytosol] + 0.0030965 Coenzyme_F420-3 [cytosol] + 0.0030965 Molybdenum [cytosol] + 0.0030965 Archaellin [extracellular space] -> 40 H [cytosol] + 39.9969 Phosphate [cytosol] + 40 ADP [cytosol] + 0.484612 PPi [cytosol] + 0.00309647 Dimethylbenzimidazole [cytosol] + 0.00309647 apo-ACP [cytosol] + Biomass [cytosol] + 0.00309647 Cobinamide [cytosol]

Boundary reactions, extracellular space, both ways: Mg; Phosphate; K; Fe2; Cl-; Co2; Thiamin; fe3; H2O; CO2; Zn2; Nicotinamide_ribonucleotide; Cu2; Mn2; Ca2; octadecenoate; NH3; H2S; Ni2; Molybdenum; Flagellin.

Boundary reactions, extracellular space, leaves the system: H; Nitrate; Na; L-Proline; Taurine; BET; HYXN; Cytosine; Uracil; Urea; ddca; Spermine; Dephospho-CoA; Cobinamide; Octadecanoate (n-C18:0); Oxidized_glutathione; Myristic_acid; Methane; Acetate; N2; CO; PACT; 4-Hydroxyphenylacetate; Indoleacetate.

Boundary reactions, extracellular space, closed by default: L-Glutamine; Formate; L-Alanine; D-Alanine.

Boundary reactions, cytosol, leaves the system: glycogenn-1; Biomass.

Boundary reactions, extracellular space, enters the system: H2.

Boundary reactions, cytosol, both ways: NDP-2-acetamino-2,4-dideoxy-5-O-methyl-hexos-5-ulo-1,5-pyranose; Membrane_lipid.